A KEGG organism pathway
Organism: Alkalilimnicola ehrlichii (Prokaryotes > Bacteria > other Gammaproteobacteria > Alkalilimnicola) (part 2 of 7)
The steps and any description are KEGG's general ones. This genome's genes are matched to them by orthology.

## Reaction sequence 7
1) L-Glutamate <=> L-Glutamyl-tRNA(Glu). tRNA(Glu) + L-Glutamate + ATP <=> L-Glutamyl-tRNA(Glu) + Diphosphate + AMP (R05578, EC 6.1.1.17, 6.1.1.24). Catalysed by glutamyl-tRNA synthetase: Mlg_1302; nondiscriminating glutamyl-tRNA synthetase: Mlg_1811.
2) L-Glutamyl-tRNA(Glu) <=> (S)-4-Amino-5-oxopentanoate. L-Glutamyl-tRNA(Glu) + NADPH + H+ <=> (S)-4-Amino-5-oxopentanoate + tRNA(Glu) + NADP+ (R04109, EC 1.2.1.70). Catalysed by glutamyl-tRNA reductase: Mlg_0279.
3) (S)-4-Amino-5-oxopentanoate <=> 5-Aminolevulinate. 5-Aminolevulinate <=> (S)-4-Amino-5-oxopentanoate (R02272, EC 5.4.3.8). Catalysed by glutamate-1-semialdehyde 2,1-aminomutase: Mlg_0806.
4) 5-Aminolevulinate <=> Porphobilinogen. 2 5-Aminolevulinate <=> Porphobilinogen + 2 H2O (R00036, EC 4.2.1.24). Catalysed by porphobilinogen synthase: Mlg_2828.
5) Porphobilinogen <=> Hydroxymethylbilane. 4 Porphobilinogen + H2O <=> Hydroxymethylbilane + 4 Ammonia (R00084, EC 2.5.1.61). Catalysed by hydroxymethylbilane synthase: Mlg_2670.
6) Hydroxymethylbilane <=> Uroporphyrinogen III. Hydroxymethylbilane <=> Uroporphyrinogen III + H2O (R03165, EC 4.2.1.75). Catalysed by uroporphyrinogen-III synthase: Mlg_1707, Mlg_2669.
7) Uroporphyrinogen III <=> Coproporphyrinogen III. Uroporphyrinogen III <=> Coproporphyrinogen III + 4 CO2 (R03197, EC 4.1.1.37). Catalysed by uroporphyrinogen decarboxylase: Mlg_2765.
8) Coproporphyrinogen III <=> Protoporphyrinogen IX. Coproporphyrinogen III + Oxygen <=> Protoporphyrinogen IX + 2 CO2 + 2 H2O (R03220, EC 1.3.3.3). Catalysed by coproporphyrinogen III oxidase: Mlg_2634. Alternatively: Coproporphyrinogen III + 2 S-Adenosyl-L-methionine <=> Protoporphyrinogen IX + 2 CO2 + 2 L-Methionine + 2 5'-Deoxyadenosine (R06895, EC 1.3.98.3). Catalysed by oxygen-independent coproporphyrinogen III oxidase: Mlg_1372.
9) Protoporphyrinogen IX <=> Protoporphyrin. Protoporphyrinogen IX + 3 Acceptor <=> Protoporphyrin + 3 Reduced acceptor (R12605, EC 1.3.99.-). Catalysed by protoporphyrinogen IX oxidase: Mlg_0431.
10) Protoporphyrin <=> Heme. Protoporphyrin + Fe2+ <=> Heme + 2 H+ (R00310, EC 4.98.1.1). Catalysed by protoporphyrin/coproporphyrin ferrochelatase: Mlg_0737.

## Reaction sequence 8
1) L-Aspartate <=> 4-Phospho-L-aspartate. ATP + L-Aspartate <=> ADP + 4-Phospho-L-aspartate (R00480, EC 2.7.2.4). Catalysed by aspartate kinase: Mlg_1480.
2) 4-Phospho-L-aspartate <=> L-Aspartate 4-semialdehyde. L-Aspartate 4-semialdehyde + Orthophosphate + NADP+ <=> 4-Phospho-L-aspartate + NADPH + H+ (R02291, EC 1.2.1.11). Catalysed by aspartate-semialdehyde dehydrogenase: Mlg_1231.
3) L-Aspartate 4-semialdehyde <=> (2S,4S)-4-Hydroxy-2,3,4,5-tetrahydrodipicolinate. L-Aspartate 4-semialdehyde + Pyruvate <=> (2S,4S)-4-Hydroxy-2,3,4,5-tetrahydrodipicolinate + H2O (R10147, EC 4.3.3.7). Catalysed by 4-hydroxy-tetrahydrodipicolinate synthase: Mlg_2476.
4) (2S,4S)-4-Hydroxy-2,3,4,5-tetrahydrodipicolinate <=> 2,3,4,5-Tetrahydrodipicolinate. 2,3,4,5-Tetrahydrodipicolinate + NAD+ + H2O <=> (2S,4S)-4-Hydroxy-2,3,4,5-tetrahydrodipicolinate + NADH + H+ (R04198, EC 1.17.1.8). Catalysed by 4-hydroxy-tetrahydrodipicolinate reductase: Mlg_1898. Alternatively: 2,3,4,5-Tetrahydrodipicolinate + NADP+ + H2O <=> (2S,4S)-4-Hydroxy-2,3,4,5-tetrahydrodipicolinate + NADPH + H+ (R04199, EC 1.17.1.8). Catalysed by 4-hydroxy-tetrahydrodipicolinate reductase: Mlg_1898.
5) 2,3,4,5-Tetrahydrodipicolinate <=> N-Succinyl-2-L-amino-6-oxoheptanedioate. Succinyl-CoA + 2,3,4,5-Tetrahydrodipicolinate + H2O <=> CoA + N-Succinyl-2-L-amino-6-oxoheptanedioate (R04365, EC 2.3.1.117). Catalysed by 2,3,4,5-tetrahydropyridine-2,6-dicarboxylate N-succinyltransferase: Mlg_1867.
6) N-Succinyl-2-L-amino-6-oxoheptanedioate <=> N-Succinyl-LL-2,6-diaminoheptanedioate. N-Succinyl-LL-2,6-diaminoheptanedioate + 2-Oxoglutarate <=> N-Succinyl-2-L-amino-6-oxoheptanedioate + L-Glutamate (R04475, EC 2.6.1.17). Catalysed by acetylornithine/N-succinyldiaminopimelate aminotransferase: Mlg_1102; N-succinyldiaminopimelate aminotransferase: Mlg_1866.
7) N-Succinyl-LL-2,6-diaminoheptanedioate <=> LL-2,6-Diaminoheptanedioate. N-Succinyl-LL-2,6-diaminoheptanedioate + H2O <=> Succinate + LL-2,6-Diaminoheptanedioate (R02734, EC 3.5.1.18). Catalysed by succinyl-diaminopimelate desuccinylase: Mlg_1868.
8) LL-2,6-Diaminoheptanedioate <=> meso-2,6-Diaminoheptanedioate (R02735, EC 5.1.1.7). Catalysed by diaminopimelate epimerase: Mlg_0061.
9) meso-2,6-Diaminoheptanedioate <=> L-Lysine. meso-2,6-Diaminoheptanedioate <=> L-Lysine + CO2 (R00451, EC 4.1.1.20). Catalysed by diaminopimelate decarboxylase: Mlg_0126, Mlg_0209.

## Reaction sequence 9
1) Cob(II)yrinate a,c diamide <=> Adenosyl cobyrinate a,c diamide. 2 ATP + 2 Cob(II)yrinate a,c diamide + [Reduced NADPH---hemoprotein reductase] <=> 2 Triphosphate + 2 Adenosyl cobyrinate a,c diamide + [Oxidized NADPH---hemoprotein reductase] (R12184, EC 2.5.1.17). Catalysed by cob(I)alamin adenosyltransferase: Mlg_0419; cob(I)alamin adenosyltransferase: Mlg_2814.
2) Adenosyl cobyrinate a,c diamide <=> Adenosyl cobyrinate hexaamide. Adenosyl cobyrinate a,c diamide + 4 L-Glutamine + 4 ATP + 4 H2O <=> Adenosyl cobyrinate hexaamide + 4 L-Glutamate + 4 Orthophosphate + 4 ADP (R05225, EC 6.3.5.10). Catalysed by adenosylcobyric acid synthase: Mlg_2812.
3) Adenosyl cobyrinate hexaamide <=> Adenosyl cobinamide. ATP + Adenosyl cobyrinate hexaamide + (R)-1-Aminopropan-2-ol <=> ADP + Orthophosphate + Adenosyl cobinamide (R07302, EC 6.3.1.10). Catalysed by cobalamin biosynthesis protein CobC: Mlg_2819; adenosylcobinamide-phosphate synthase: Mlg_2818.
4) Adenosyl cobinamide <=> Adenosyl cobinamide phosphate. Adenosyl cobinamide + ATP <=> Adenosyl cobinamide phosphate + ADP (R05221, EC 2.7.1.156). Catalysed by adenosylcobinamide kinase / adenosylcobinamide-phosphate guanylyltransferase: Mlg_2824. Alternatively: Adenosyl cobinamide + GTP <=> Adenosyl cobinamide phosphate + GDP (R06558, EC 2.7.1.156). Catalysed by adenosylcobinamide kinase / adenosylcobinamide-phosphate guanylyltransferase: Mlg_2824.
Alternative to steps 3-4: Adenosyl cobyrinate hexaamide <=> Adenosyl cobinamide phosphate. Adenosyl cobyrinate hexaamide + D-1-Aminopropan-2-ol O-phosphate + ATP <=> Adenosyl cobinamide phosphate + ADP + Orthophosphate (R06529, EC 6.3.1.10). Catalysed by cobalamin biosynthesis protein CobC: Mlg_2819; adenosylcobinamide-phosphate synthase: Mlg_2818.
5) Adenosyl cobinamide phosphate <=> Adenosine-GDP-cobinamide. Adenosyl cobinamide phosphate + GTP <=> Adenosine-GDP-cobinamide + Diphosphate (R05222, EC 2.7.7.62). Catalysed by adenosylcobinamide kinase / adenosylcobinamide-phosphate guanylyltransferase: Mlg_2824.
6) New starting compound: Dimethylbenzimidazole <=> N1-(5-Phospho-alpha-D-ribosyl)-5,6-dimethylbenzimidazole. Nicotinate D-ribonucleotide + Dimethylbenzimidazole <=> Nicotinate + N1-(5-Phospho-alpha-D-ribosyl)-5,6-dimethylbenzimidazole + H+ (R04148, EC 2.4.2.21). Catalysed by nicotinate-nucleotide--dimethylbenzimidazole phosphoribosyltransferase: Mlg_2823.
7) N1-(5-Phospho-alpha-D-ribosyl)-5,6-dimethylbenzimidazole <=> alpha-Ribazole. N1-(5-Phospho-alpha-D-ribosyl)-5,6-dimethylbenzimidazole + H2O <=> alpha-Ribazole + Orthophosphate (R04594, EC 3.1.3.73). Catalysed by alpha-ribazole phosphatase: Mlg_2817.
8) Adenosine-GDP-cobinamide + alpha-Ribazole <=> Cobamide coenzyme. Cobamide coenzyme + GMP <=> Adenosine-GDP-cobinamide + alpha-Ribazole (R05223, EC 2.7.8.26). Catalysed by adenosylcobinamide-GDP ribazoletransferase: Mlg_2816.

## Reaction sequence 10
1) Malonyl-[acyl-carrier protein] <=> Malonyl-[acp] methyl ester. S-Adenosyl-L-methionine + Malonyl-[acyl-carrier protein] <=> S-Adenosyl-L-homocysteine + Malonyl-[acp] methyl ester (R09543, EC 2.1.1.197). Catalysed by malonyl-CoA O-methyltransferase: Mlg_2433.
2) Malonyl-[acp] methyl ester <=> 3-Ketoglutaryl-[acp] methyl ester. Malonyl-[acp] methyl ester + Malonyl-[acyl-carrier protein] <=> 3-Ketoglutaryl-[acp] methyl ester + CO2 + Acyl-carrier protein (R10115, EC 2.3.1.179, 2.3.1.41). Catalysed by 3-oxoacyl-[acyl-carrier-protein] synthase I: Mlg_1373; 3-oxoacyl-[acyl-carrier-protein] synthase II: Mlg_1419.
3) 3-Ketoglutaryl-[acp] methyl ester <=> 3-Hydroxyglutaryl-[acp] methyl ester. 3-Ketoglutaryl-[acp] methyl ester + NADPH + H+ <=> 3-Hydroxyglutaryl-[acp] methyl ester + NADP+ (R10116, EC 1.1.1.100). Catalysed by 3-oxoacyl-[acyl-carrier protein] reductase: Mlg_1421.
4) 3-Hydroxyglutaryl-[acp] methyl ester <=> Enoylglutaryl-[acp] methyl ester. 3-Hydroxyglutaryl-[acp] methyl ester <=> Enoylglutaryl-[acp] methyl ester + H2O (R10117, EC 4.2.1.59). Catalysed by 3-hydroxyacyl-[acyl-carrier-protein] dehydratase: Mlg_1853.
5) Enoylglutaryl-[acp] methyl ester <=> Glutaryl-[acp] methyl ester. Enoylglutaryl-[acp] methyl ester + NADPH + H+ <=> Glutaryl-[acp] methyl ester + NADP+ (R10118, EC 1.3.1.10). Catalysed by enoyl-[acyl-carrier protein] reductase I: Mlg_2277, Mlg_2379.
6) Glutaryl-[acp] methyl ester <=> 3-Ketopimeloyl-[acp] methyl ester. Glutaryl-[acp] methyl ester + Malonyl-[acyl-carrier protein] <=> 3-Ketopimeloyl-[acp] methyl ester + CO2 + Acyl-carrier protein (R10119, EC 2.3.1.179, 2.3.1.41). Catalysed by 3-oxoacyl-[acyl-carrier-protein] synthase I: Mlg_1373; 3-oxoacyl-[acyl-carrier-protein] synthase II: Mlg_1419.
7) 3-Ketopimeloyl-[acp] methyl ester <=> 3-Hydroxypimeloyl-[acp] methyl ester. 3-Ketopimeloyl-[acp] methyl ester + NADPH + H+ <=> 3-Hydroxypimeloyl-[acp] methyl ester + NADP+ (R10120, EC 1.1.1.100). Catalysed by 3-oxoacyl-[acyl-carrier protein] reductase: Mlg_1421.
8) 3-Hydroxypimeloyl-[acp] methyl ester <=> Enoylpimeloyl-[acp] methyl ester. 3-Hydroxypimeloyl-[acp] methyl ester <=> Enoylpimeloyl-[acp] methyl ester + H2O (R10121, EC 4.2.1.59). Catalysed by 3-hydroxyacyl-[acyl-carrier-protein] dehydratase: Mlg_1853.
9) Enoylpimeloyl-[acp] methyl ester <=> Pimeloyl-[acyl-carrier protein] methyl ester. Enoylpimeloyl-[acp] methyl ester + NADPH + H+ <=> Pimeloyl-[acyl-carrier protein] methyl ester + NADP+ (R10122, EC 1.3.1.10). Catalysed by enoyl-[acyl-carrier protein] reductase I: Mlg_2277, Mlg_2379.
10) Pimeloyl-[acyl-carrier protein] methyl ester <=> Pimeloyl-[acyl-carrier protein]. Pimeloyl-[acyl-carrier protein] methyl ester + H2O <=> Pimeloyl-[acyl-carrier protein] + Methanol (R09725, EC 3.1.1.85). Catalysed by pimeloyl-[acyl-carrier protein] methyl ester esterase: Mlg_2434.

## Reaction sequence 11
1) GTP <=> 2,5-Diamino-6-(5-phospho-D-ribosylamino)pyrimidin-4(3H)-one. GTP + 4 H2O <=> Formate + 2,5-Diamino-6-(5-phospho-D-ribosylamino)pyrimidin-4(3H)-one + 2 Orthophosphate (R00425, EC 3.5.4.25). Catalysed by 3,4-dihydroxy 2-butanone 4-phosphate synthase / GTP cyclohydrolase II: Mlg_0377.
2) 2,5-Diamino-6-(5-phospho-D-ribosylamino)pyrimidin-4(3H)-one <=> 5-Amino-6-(5'-phosphoribosylamino)uracil. 2,5-Diamino-6-(5-phospho-D-ribosylamino)pyrimidin-4(3H)-one + H2O <=> 5-Amino-6-(5'-phosphoribosylamino)uracil + Ammonia (R03459, EC 3.5.4.26). Catalysed by diaminohydroxyphosphoribosylaminopyrimidine deaminase / 5-amino-6-(5-phosphoribosylamino)uracil reductase: Mlg_0375.
3) 5-Amino-6-(5'-phosphoribosylamino)uracil <=> 5-Amino-6-(5'-phospho-D-ribitylamino)uracil. 5-Amino-6-(5'-phospho-D-ribitylamino)uracil + NADP+ <=> 5-Amino-6-(5'-phosphoribosylamino)uracil + NADPH + H+ (R03458, EC 1.1.1.193). Catalysed by diaminohydroxyphosphoribosylaminopyrimidine deaminase / 5-amino-6-(5-phosphoribosylamino)uracil reductase: Mlg_0375.
4) 5-Amino-6-(5'-phospho-D-ribitylamino)uracil <=> 5-Amino-6-(1-D-ribitylamino)uracil. 5-Amino-6-(5'-phospho-D-ribitylamino)uracil + H2O <=> 5-Amino-6-(1-D-ribitylamino)uracil + Orthophosphate (R07280, EC 3.1.3.104). Catalysed by FMN hydrolase / 5-amino-6-(5-phospho-D-ribitylamino)uracil phosphatase: Mlg_1990.
5) New starting compound: D-Ribulose 5-phosphate <=> L-3,4-Dihydroxybutan-2-one 4-phosphate. D-Ribulose 5-phosphate <=> L-3,4-Dihydroxybutan-2-one 4-phosphate + Formate (R07281, EC 4.1.99.12). Catalysed by 3,4-dihydroxy 2-butanone 4-phosphate synthase / GTP cyclohydrolase II: Mlg_0377.
6) 5-Amino-6-(1-D-ribitylamino)uracil + L-3,4-Dihydroxybutan-2-one 4-phosphate <=> 6,7-Dimethyl-8-(D-ribityl)lumazine. 5-Amino-6-(1-D-ribitylamino)uracil + L-3,4-Dihydroxybutan-2-one 4-phosphate <=> 6,7-Dimethyl-8-(D-ribityl)lumazine + 2 H2O + Orthophosphate (R04457, EC 2.5.1.78). Catalysed by 6,7-dimethyl-8-ribityllumazine synthase: Mlg_0378.
7) 6,7-Dimethyl-8-(D-ribityl)lumazine <=> Riboflavin. 2 6,7-Dimethyl-8-(D-ribityl)lumazine <=> Riboflavin + 5-Amino-6-(1-D-ribitylamino)uracil (R00066, EC 2.5.1.9). Catalysed by riboflavin synthase: Mlg_0376.
8) Riboflavin <=> FMN. ATP + Riboflavin <=> ADP + FMN (R00549, EC 2.7.1.26). Catalysed by riboflavin kinase / FMN adenylyltransferase: Mlg_0851.
9) FMN <=> FAD. ATP + FMN <=> Diphosphate + FAD (R00161, EC 2.7.7.2). Catalysed by riboflavin kinase / FMN adenylyltransferase: Mlg_0851.

## Reaction sequence 12 (genes listed for only part of it)
1) 5-Phospho-alpha-D-ribose 1-diphosphate <=> 1-(5-Phospho-D-ribosyl)-ATP. 1-(5-Phospho-D-ribosyl)-ATP + Diphosphate <=> ATP + 5-Phospho-alpha-D-ribose 1-diphosphate (R01071, EC 2.4.2.17). Catalysed by ATP phosphoribosyltransferase: Mlg_2216; ATP phosphoribosyltransferase regulatory subunit: Mlg_0577.
2) 1-(5-Phospho-D-ribosyl)-ATP <=> Phosphoribosyl-AMP. 1-(5-Phospho-D-ribosyl)-ATP + H2O <=> Phosphoribosyl-AMP + Diphosphate (R04035, EC 3.6.1.31). Catalysed by phosphoribosyl-ATP pyrophosphohydrolase: Mlg_2613.
3) Phosphoribosyl-AMP <=> 5-(5-Phospho-D-ribosylaminoformimino)-1-(5-phosphoribosyl)-imidazole-4-carboxamide. Phosphoribosyl-AMP + H2O <=> 5-(5-Phospho-D-ribosylaminoformimino)-1-(5-phosphoribosyl)-imidazole-4-carboxamide (R04037, EC 3.5.4.19). Catalysed by phosphoribosyl-AMP cyclohydrolase: Mlg_1201.
4) 5-(5-Phospho-D-ribosylaminoformimino)-1-(5-phosphoribosyl)-imidazole-4-carboxamide <=> N-(5'-Phospho-D-1'-ribulosylformimino)-5-amino-1-(5''-phospho-D-ribosyl)-4-imidazolecarboxamide (R04640, EC 5.3.1.16). Catalysed by phosphoribosylformimino-5-aminoimidazole carboxamide ribotide isomerase: Mlg_2615.
5) N-(5'-Phospho-D-1'-ribulosylformimino)-5-amino-1-(5''-phospho-D-ribosyl)-4-imidazolecarboxamide <=> D-erythro-1-(Imidazol-4-yl)glycerol 3-phosphate. N-(5'-Phospho-D-1'-ribulosylformimino)-5-amino-1-(5''-phospho-D-ribosyl)-4-imidazolecarboxamide + L-Glutamine <=> D-erythro-1-(Imidazol-4-yl)glycerol 3-phosphate + 1-(5'-Phosphoribosyl)-5-amino-4-imidazolecarboxamide + L-Glutamate (R04558, EC 4.3.2.10). Catalysed by imidazole glycerol-phosphate synthase subunit HisF: Mlg_2614; imidazole glycerol-phosphate synthase subunit HisH: Mlg_2616.
6) D-erythro-1-(Imidazol-4-yl)glycerol 3-phosphate <=> 3-(Imidazol-4-yl)-2-oxopropyl phosphate. D-erythro-1-(Imidazol-4-yl)glycerol 3-phosphate <=> 3-(Imidazol-4-yl)-2-oxopropyl phosphate + H2O (R03457, EC 4.2.1.19). Catalysed by imidazoleglycerol-phosphate dehydratase: Mlg_2617.
7) 3-(Imidazol-4-yl)-2-oxopropyl phosphate <=> L-Histidinol phosphate. L-Histidinol phosphate + 2-Oxoglutarate <=> 3-(Imidazol-4-yl)-2-oxopropyl phosphate + L-Glutamate (R03243, EC 2.6.1.9). Catalysed by histidinol-phosphate aminotransferase: Mlg_0927, Mlg_2214.
8) L-Histidinol phosphate <=> L-Histidinol. Reaction R03013. No gene is listed for this step.
9) L-Histidinol <=> L-Histidinal. L-Histidinol + NAD+ <=> L-Histidinal + NADH + H+ (R03012, EC 1.1.1.23). Catalysed by histidinol dehydrogenase: Mlg_2215.
10) L-Histidinal <=> L-Histidine. L-Histidinal + H2O + NAD+ <=> L-Histidine + NADH + H+ (R01163, EC 1.1.1.23). Catalysed by histidinol dehydrogenase: Mlg_2215.

## Reaction sequence 13
1) Chorismate <=> 4-Hydroxybenzoate. 4-Hydroxybenzoate + Pyruvate <=> Chorismate (R01302, EC 4.1.3.40). Catalysed by chorismate lyase: Mlg_2439.
2) 4-Hydroxybenzoate + all-trans-Polyprenyl diphosphate <=> 4-Hydroxy-3-polyprenylbenzoate. all-trans-Polyprenyl diphosphate + 4-Hydroxybenzoate <=> 4-Hydroxy-3-polyprenylbenzoate + Diphosphate (R05000, EC 2.5.1.39). Catalysed by 4-hydroxybenzoate polyprenyltransferase: Mlg_2438.
3) 4-Hydroxy-3-polyprenylbenzoate <=> 2-Polyprenylphenol. 2-Polyprenylphenol + CO2 <=> 4-Hydroxy-3-polyprenylbenzoate (R04985, EC 4.1.1.98). Catalysed by 4-hydroxy-3-polyprenylbenzoate decarboxylase: Mlg_2531; flavin prenyltransferase: Mlg_0603.
4) 2-Polyprenylphenol <=> 2-Polyprenyl-6-hydroxyphenol. 2-Polyprenylphenol + NADPH + H+ + Oxygen <=> 2-Polyprenyl-6-hydroxyphenol + NADP+ + H2O (R08768, EC 1.14.13.240). Catalysed by 2-polyprenylphenol 6-hydroxylase: Mlg_2544.
5) 2-Polyprenyl-6-hydroxyphenol <=> 2-Polyprenyl-6-methoxyphenol. 2-Polyprenyl-6-hydroxyphenol + S-Adenosyl-L-methionine <=> 2-Polyprenyl-6-methoxyphenol + S-Adenosyl-L-homocysteine (R08769, EC 2.1.1.222). Catalysed by 2-polyprenyl-6-hydroxyphenyl methylase / 3-demethylubiquinone-9 3-methyltransferase: Mlg_0910.
6) 2-Polyprenyl-6-methoxyphenol <=> 2-Methoxy-6-all-trans-polyprenyl-1,4-benzoquinol. 2-Polyprenyl-6-methoxyphenol + Oxygen <=> 2-Methoxy-6-all-trans-polyprenyl-1,4-benzoquinol + H2O (R12658, EC 1.14.13.-). Catalysed by 2-octaprenyl-6-methoxyphenol hydroxylase: Mlg_2543.
7) 2-Methoxy-6-all-trans-polyprenyl-1,4-benzoquinol <=> 5-Methoxy-2-methyl-3-(all-trans-polyprenyl)benzene-1,4-diol. S-Adenosyl-L-methionine + 2-Methoxy-6-all-trans-polyprenyl-1,4-benzoquinol <=> S-Adenosyl-L-homocysteine + 5-Methoxy-2-methyl-3-(all-trans-polyprenyl)benzene-1,4-diol (R09737, EC 2.1.1.201). Catalysed by demethylmenaquinone methyltransferase / 2-methoxy-6-polyprenyl-1,4-benzoquinol methylase: Mlg_0069.
8) 5-Methoxy-2-methyl-3-(all-trans-polyprenyl)benzene-1,4-diol <=> 3-Demethylubiquinol. 5-Methoxy-2-methyl-3-(all-trans-polyprenyl)benzene-1,4-diol + Reduced acceptor + Oxygen <=> 3-Demethylubiquinol + Acceptor + H2O (R12067, EC 1.14.99.60). Catalysed by 3-demethoxyubiquinol 3-hydroxylase: Mlg_0232.
9) 3-Demethylubiquinol <=> Ubiquinol. S-Adenosyl-L-methionine + 3-Demethylubiquinol <=> S-Adenosyl-L-homocysteine + Ubiquinol (R12657, EC 2.1.1.64). Catalysed by 2-polyprenyl-6-hydroxyphenyl methylase / 3-demethylubiquinone-9 3-methyltransferase: Mlg_0910.

## Reaction sequence 14
1) Oxaloacetate + Propanoyl-CoA <=> 2-Methylcitrate. 2-Methylcitrate + CoA <=> Propanoyl-CoA + Oxaloacetate + H2O (R00931, EC 2.3.3.5). Catalysed by 2-methylcitrate synthase: Mlg_2604.
2) 2-Methylcitrate <=> 2-Methyl-trans-aconitate. 2-Methylcitrate <=> 2-Methyl-trans-aconitate + H2O (R11263, EC 4.2.1.117). Catalysed by 2-methylcitrate dehydratase (2-methyl-trans-aconitate forming): Mlg_2603.
3) 2-Methyl-trans-aconitate <=> (Z)-But-2-ene-1,2,3-tricarboxylate (R11264, EC 5.3.3.-). Catalysed by 2-methylaconitate isomerase: Mlg_2602.
Alternative to steps 2-3: 2-Methylcitrate <=> (Z)-But-2-ene-1,2,3-tricarboxylate. 2-Methylcitrate <=> (Z)-But-2-ene-1,2,3-tricarboxylate + H2O (R04424, EC 4.2.1.79). Catalysed by 2-methylcitrate dehydratase: Mlg_2601.
4) (Z)-But-2-ene-1,2,3-tricarboxylate <=> (2S,3R)-3-Hydroxybutane-1,2,3-tricarboxylate. (2S,3R)-3-Hydroxybutane-1,2,3-tricarboxylate <=> (Z)-But-2-ene-1,2,3-tricarboxylate + H2O (R04425, EC 4.2.1.99). Catalysed by aconitate hydratase 2 / 2-methylisocitrate dehydratase: Mlg_1453; aconitate hydratase A / 2-methylisocitrate dehydratase: Mlg_1454.
5) (2S,3R)-3-Hydroxybutane-1,2,3-tricarboxylate <=> Succinate. (2S,3R)-3-Hydroxybutane-1,2,3-tricarboxylate <=> Pyruvate + Succinate (R00409, EC 4.1.3.30). Catalysed by isocitrate/methylisocitrate lyase: Mlg_2682; methylisocitrate lyase: Mlg_2605.
6) Succinate <=> Fumarate. Reaction R02164 (Mlg_1334, Mlg_1335, Mlg_1332, Mlg_1333), as in step 8 of reaction sequence 3.
7) Fumarate <=> (S)-Malate. Reaction R01082 (Mlg_2412, Mlg_1359), as in step 9 of reaction sequence 3.
8) (S)-Malate <=> Oxaloacetate. Reaction R00342 (Mlg_0487), as in step 10 of reaction sequence 3.

## Reaction sequence 15
1) ADP <=> dADP. dADP + Thioredoxin disulfide + H2O <=> Thioredoxin + ADP (R02017, EC 1.17.4.1). Catalysed by ribonucleoside-diphosphate reductase alpha chain: Mlg_1471, Mlg_2102; ribonucleoside-diphosphate reductase beta chain: Mlg_2103.
2) dADP <=> dATP. ATP + dADP <=> ADP + dATP (R01137, EC 2.7.4.6). Catalysed by nucleoside-diphosphate kinase: Mlg_1248.
3) New starting compound: GDP <=> dGDP. dGDP + Thioredoxin disulfide + H2O <=> GDP + Thioredoxin (R02019, EC 1.17.4.1). Catalysed by ribonucleoside-diphosphate reductase alpha chain: Mlg_1471, Mlg_2102; ribonucleoside-diphosphate reductase beta chain: Mlg_2103.
4) dGDP <=> dGTP. ATP + dGDP <=> ADP + dGTP (R01857, EC 2.7.4.6). Catalysed by nucleoside-diphosphate kinase: Mlg_1248.
5) New starting compound: CDP <=> dCDP. dCDP + Thioredoxin disulfide + H2O <=> Thioredoxin + CDP (R02024, EC 1.17.4.1). Catalysed by ribonucleoside-diphosphate reductase alpha chain: Mlg_1471, Mlg_2102; ribonucleoside-diphosphate reductase beta chain: Mlg_2103.
6) dCDP <=> dCTP. ATP + dCDP <=> ADP + dCTP (R02326, EC 2.7.4.6). Catalysed by nucleoside-diphosphate kinase: Mlg_1248.
7) New starting compound: UDP <=> dUDP. dUDP + Thioredoxin disulfide + H2O <=> Thioredoxin + UDP (R02018, EC 1.17.4.1). Catalysed by ribonucleoside-diphosphate reductase alpha chain: Mlg_1471, Mlg_2102; ribonucleoside-diphosphate reductase beta chain: Mlg_2103.
8) dUDP <=> dUTP. ATP + dUDP <=> ADP + dUTP (R02331, EC 2.7.4.6). Catalysed by nucleoside-diphosphate kinase: Mlg_1248.

## Reaction sequence 16
1) Oxaloacetate <=> Phosphoenolpyruvate. ATP + Oxaloacetate <=> ADP + Phosphoenolpyruvate + CO2 (R00341, EC 4.1.1.49). Catalysed by phosphoenolpyruvate carboxykinase (ATP): Mlg_2591.
2) Phosphoenolpyruvate <=> 2-Phospho-D-glycerate. 2-Phospho-D-glycerate <=> Phosphoenolpyruvate + H2O (R00658, EC 4.2.1.11). Catalysed by enolase 1/2/3: Mlg_1839.
3) 2-Phospho-D-glycerate <=> 3-Phospho-D-glycerate (R01518, EC 5.4.2.11). Catalysed by 2,3-bisphosphoglycerate-dependent phosphoglycerate mutase: Mlg_1323.
4) 3-Phospho-D-glycerate <=> 3-Phospho-D-glyceroyl phosphate. Reaction R01512 (Mlg_2842), as in step 2 of reaction sequence 4.
5) 3-Phospho-D-glyceroyl phosphate <=> D-Glyceraldehyde 3-phosphate. Reaction R01061 (Mlg_1514, Mlg_2260, Mlg_2840), as in step 3 of reaction sequence 4.
6) D-Glyceraldehyde 3-phosphate <=> Glycerone phosphate. Reaction R01015 (Mlg_1972), as in step 4 of reaction sequence 4.
7) Glycerone phosphate + D-Glyceraldehyde 3-phosphate <=> D-Fructose 1,6-bisphosphate. Reaction R01068 (Mlg_2844, Mlg_2089), as in step 5 of reaction sequence 4.
8) D-Fructose 1,6-bisphosphate <=> D-Fructose 6-phosphate. Reaction R00762 (Mlg_2636), as in step 6 of reaction sequence 4.

## Reaction sequence 17
1) L-Glutamyl-tRNA(Glu) <=> (S)-4-Amino-5-oxopentanoate. Reaction R04109 (Mlg_0279), as in step 2 of reaction sequence 7.
2) (S)-4-Amino-5-oxopentanoate <=> 5-Aminolevulinate. Reaction R02272 (Mlg_0806), as in step 3 of reaction sequence 7.
3) 5-Aminolevulinate <=> Porphobilinogen. Reaction R00036 (Mlg_2828), as in step 4 of reaction sequence 7.
4) Porphobilinogen <=> Hydroxymethylbilane. Reaction R00084 (Mlg_2670), as in step 5 of reaction sequence 7.
5) Hydroxymethylbilane <=> Uroporphyrinogen III. Reaction R03165 (Mlg_1707, Mlg_2669), as in step 6 of reaction sequence 7.
6) Uroporphyrinogen III <=> Precorrin 2. 2 S-Adenosyl-L-methionine + Uroporphyrinogen III <=> 2 S-Adenosyl-L-homocysteine + Precorrin 2 (R03194, EC 2.1.1.107). Catalysed by uroporphyrin-III C-methyltransferase / precorrin-2 dehydrogenase / sirohydrochlorin ferrochelatase: Mlg_1679; uroporphyrin-III C-methyltransferase: Mlg_1262; uroporphyrin-III C-methyltransferase: Mlg_2668.
7) Precorrin 2 <=> Sirohydrochlorin. Precorrin 2 + NAD+ <=> Sirohydrochlorin + NADH + H+ (R03947, EC 1.3.1.76). Catalysed by uroporphyrin-III C-methyltransferase / precorrin-2 dehydrogenase / sirohydrochlorin ferrochelatase: Mlg_1679.
8) Sirohydrochlorin <=> Siroheme. Siroheme + 2 H+ <=> Fe2+ + Sirohydrochlorin (R02864, EC 4.99.1.4). Catalysed by uroporphyrin-III C-methyltransferase / precorrin-2 dehydrogenase / sirohydrochlorin ferrochelatase: Mlg_1679.

## Reaction sequence 18
1) Chorismate <=> 4-Hydroxybenzoate. Reaction R01302 (Mlg_2439), as in step 1 of reaction sequence 13.
2) 4-Hydroxybenzoate + all-trans-Polyprenyl diphosphate <=> 4-Hydroxy-3-polyprenylbenzoate. Reaction R05000 (Mlg_2438), as in step 2 of reaction sequence 13.
3) 4-Hydroxy-3-polyprenylbenzoate <=> 2-Polyprenylphenol. Reaction R04985 (Mlg_2531, Mlg_0603), as in step 3 of reaction sequence 13.
4) 2-Polyprenylphenol <=> 2-Polyprenyl-6-hydroxyphenol. 2-Polyprenylphenol + Prephenate + Acceptor <=> 2-Polyprenyl-6-hydroxyphenol + Phenylpyruvate + CO2 + Reduced acceptor (R13439, EC 1.97.1.15). Catalysed by 2-(all-trans-polyprenyl)phenol 6-hydroxylase (prephenate) UbiU: Mlg_2136; 2-(all-trans-polyprenyl)phenol 6-hydroxylase (prephenate) UbiV: Mlg_2135.
5) 2-Polyprenyl-6-hydroxyphenol <=> 2-Polyprenyl-6-methoxyphenol. Reaction R08769 (Mlg_0910), as in step 5 of reaction sequence 13.
6) 2-Polyprenyl-6-methoxyphenol <=> 2-Methoxy-6-all-trans-polyprenyl-1,4-benzoquinol. 2-Polyprenyl-6-methoxyphenol + Prephenate + Acceptor <=> 2-Methoxy-6-all-trans-polyprenyl-1,4-benzoquinol + Phenylpyruvate + CO2 + Reduced acceptor (R13440, EC 1.97.1.15). Catalysed by 2-(all-trans-polyprenyl)phenol 6-hydroxylase (prephenate) UbiU: Mlg_2136; 2-(all-trans-polyprenyl)phenol 6-hydroxylase (prephenate) UbiV: Mlg_2135.
7) 2-Methoxy-6-all-trans-polyprenyl-1,4-benzoquinol <=> 5-Methoxy-2-methyl-3-(all-trans-polyprenyl)benzene-1,4-diol. Reaction R09737 (Mlg_0069), as in step 7 of reaction sequence 13.
8) 5-Methoxy-2-methyl-3-(all-trans-polyprenyl)benzene-1,4-diol <=> 3-Demethylubiquinol. 5-Methoxy-2-methyl-3-(all-trans-polyprenyl)benzene-1,4-diol + Prephenate + Acceptor <=> 3-Demethylubiquinol + Phenylpyruvate + CO2 + Reduced acceptor (R13441, EC 1.97.1.15). Catalysed by 2-(all-trans-polyprenyl)phenol 6-hydroxylase (prephenate) UbiU: Mlg_2136; 2-(all-trans-polyprenyl)phenol 6-hydroxylase (prephenate) UbiV: Mlg_2135.
9) 3-Demethylubiquinol <=> Ubiquinol. Reaction R12657 (Mlg_0910), as in step 9 of reaction sequence 13.

## Reaction sequence 19
1) GTP <=> Formamidopyrimidine nucleoside triphosphate. GTP + H2O <=> Formamidopyrimidine nucleoside triphosphate (R00428, EC 3.5.4.16). Catalysed by GTP cyclohydrolase IA: Mlg_1299; GTP cyclohydrolase IB: Mlg_0944.
2) Formamidopyrimidine nucleoside triphosphate <=> 2,5-Diaminopyrimidine nucleoside triphosphate. Formamidopyrimidine nucleoside triphosphate + H2O <=> 2,5-Diaminopyrimidine nucleoside triphosphate + Formate (R05046, EC 3.5.4.16). Catalysed by GTP cyclohydrolase IA: Mlg_1299; GTP cyclohydrolase IB: Mlg_0944.
3) 2,5-Diaminopyrimidine nucleoside triphosphate <=> 2,5-Diamino-6-(5'-triphosphoryl-3',4'-trihydroxy-2'-oxopentyl)-amino-4-oxopyrimidine (R05048, EC 3.5.4.16). Catalysed by GTP cyclohydrolase IA: Mlg_1299; GTP cyclohydrolase IB: Mlg_0944.
4) 2,5-Diamino-6-(5'-triphosphoryl-3',4'-trihydroxy-2'-oxopentyl)-amino-4-oxopyrimidine <=> 7,8-Dihydroneopterin 3'-triphosphate. 7,8-Dihydroneopterin 3'-triphosphate + H2O <=> 2,5-Diamino-6-(5'-triphosphoryl-3',4'-trihydroxy-2'-oxopentyl)-amino-4-oxopyrimidine (R04639, EC 3.5.4.16). Catalysed by GTP cyclohydrolase IA: Mlg_1299; GTP cyclohydrolase IB: Mlg_0944.
5) 7,8-Dihydroneopterin 3'-triphosphate <=> 6-Carboxy-5,6,7,8-tetrahydropterin. 7,8-Dihydroneopterin 3'-triphosphate + H2O <=> 6-Carboxy-5,6,7,8-tetrahydropterin + Acetaldehyde + Triphosphate (R09959, EC 4.1.2.50). Catalysed by 6-pyruvoyltetrahydropterin/6-carboxytetrahydropterin synthase: Mlg_0831.
6) 6-Carboxy-5,6,7,8-tetrahydropterin <=> 7-Carboxy-7-carbaguanine. 6-Carboxy-5,6,7,8-tetrahydropterin <=> 7-Carboxy-7-carbaguanine + Ammonia (R10002, EC 4.3.99.3). Catalysed by 7-carboxy-7-deazaguanine synthase: Mlg_0017.
7) 7-Carboxy-7-carbaguanine <=> 7-Cyano-7-carbaguanine. 2 ATP + Ammonia + 7-Carboxy-7-carbaguanine <=> 2 AMP + 2 Diphosphate + 7-Cyano-7-carbaguanine (R09978, EC 6.3.4.20). Catalysed by 7-cyano-7-deazaguanine synthase: Mlg_2697.
8) 7-Cyano-7-carbaguanine <=> 7-Aminomethyl-7-carbaguanine. 7-Aminomethyl-7-carbaguanine + 2 NADP+ <=> 7-Cyano-7-carbaguanine + 2 NADPH + 2 H+ (R07605, EC 1.7.1.13). Catalysed by 7-cyano-7-deazaguanine reductase: Mlg_0678.

## Reaction sequence 20
1) Phosphoenolpyruvate + D-Erythrose 4-phosphate <=> 2-Dehydro-3-deoxy-D-arabino-heptonate 7-phosphate. Phosphoenolpyruvate + D-Erythrose 4-phosphate + H2O <=> 2-Dehydro-3-deoxy-D-arabino-heptonate 7-phosphate + Orthophosphate (R01826, EC 2.5.1.54). Catalysed by 3-deoxy-7-phosphoheptulonate synthase: Mlg_0275; 3-deoxy-7-phosphoheptulonate synthase: Mlg_1445.
2) 2-Dehydro-3-deoxy-D-arabino-heptonate 7-phosphate <=> 3-Dehydroquinate. 2-Dehydro-3-deoxy-D-arabino-heptonate 7-phosphate <=> 3-Dehydroquinate + Orthophosphate (R03083, EC 4.2.3.4). Catalysed by 3-dehydroquinate synthase: Mlg_2762.
3) 3-Dehydroquinate <=> 3-Dehydroshikimate. 3-Dehydroquinate <=> 3-Dehydroshikimate + H2O (R03084, EC 4.2.1.10). Catalysed by 3-dehydroquinate dehydratase II: Mlg_0024.
4) 3-Dehydroshikimate <=> Shikimate. Shikimate + NADP+ <=> 3-Dehydroshikimate + NADPH + H+ (R02413, EC 1.1.1.25). Catalysed by shikimate dehydrogenase: Mlg_2825.
5) Shikimate <=> Shikimate 3-phosphate. ATP + Shikimate <=> ADP + Shikimate 3-phosphate (R02412, EC 2.7.1.71). Catalysed by shikimate kinase: Mlg_0912, Mlg_2761.
6) Shikimate 3-phosphate <=> 5-O-(1-Carboxyvinyl)-3-phosphoshikimate. Phosphoenolpyruvate + Shikimate 3-phosphate <=> Orthophosphate + 5-O-(1-Carboxyvinyl)-3-phosphoshikimate (R03460, EC 2.5.1.19). Catalysed by 3-phosphoshikimate 1-carboxyvinyltransferase: Mlg_0929.
7) 5-O-(1-Carboxyvinyl)-3-phosphoshikimate <=> Chorismate. 5-O-(1-Carboxyvinyl)-3-phosphoshikimate <=> Chorismate + Orthophosphate (R01714, EC 4.2.3.5). Catalysed by chorismate synthase: Mlg_1226.

This pathway is Metabolic pathways - Alkalilimnicola ehrlichii.
KEGG pathway aeh01100
